One subsystem of 120 (SBRG/bigg_models), a genome-scale metabolic model of an organism or community that the file does not name: 246 reactions and 24 genes (part 2 of 2).

125. 2-acyl-glycerophospho-glycerol acyltransferase (n-C18:1)
   octadecenoate (n-C18:1) + ATP + 2-Acyl-sn-glycero-3-phosphoglycerol (n-C18:1) => Phosphatidylglycerol (dioctadec-11-enoyl, n-C18:1) + AMP + Diphosphate  (cytosol)
   Genes: c3431

126. Aldose reductase (acetol)
   NADH + Acetol + H+ => NAD+ + (R)-Propane-1,2-diol  (cytosol)
   Genes: c4904

127. Glycerophosphodiester phosphodiesterase (Glycerophosphocholine), EC 3.1.4.2, 3.1.4.46
   sn-Glycero-3-phosphocholine + H2O => Choline + Glycerol 3-phosphate + H+  (cytosol)
   Genes: c4238

128. Glycerophosphodiester phosphodiesterase (Glycerophosphocholine), EC 3.1.4.2, 3.1.4.46
   sn-Glycero-3-phosphocholine + H2O => Glycerol 3-phosphate + Choline + H+  (periplasm)
   Genes: c2780

129. Glycerophosphodiester phosphodiesterase (Glycerophosphoserine), EC 3.1.4.46
   H2O + Glycerophosphoserine => H+ + L-Serine + Glycerol 3-phosphate  (cytosol)
   Genes: c4238

130. Glycerophosphodiester phosphodiesterase (Glycerophosphoserine), EC 3.1.4.46
   Glycerophosphoserine + H2O => L-Serine + Glycerol 3-phosphate + H+  (periplasm)
   Genes: c2780

131. Glycerophosphodiester phosphodiesterase (Glycerophosphoinositol), EC 3.1.4.44
   sn-Glycero-3-phospho-1-inositol + H2O => H+ + myo-Inositol + Glycerol 3-phosphate  (cytosol)
   Genes: c4238

132. Glycerophosphodiester phosphodiesterase (Glycerophosphoinositol), EC 3.1.4.44
   sn-Glycero-3-phospho-1-inositol + H2O => Glycerol 3-phosphate + H+ + myo-Inositol  (periplasm)
   Genes: c2780

133. Lysophospholipase L2 (2-acylglycerophosphotidate, n-C12:0), EC 3.1.1.5
   H2O + 2-dodecanoyl-sn-glycerol 3-phosphate => Dodecanoate (n-C12:0) + 2 H+ + Glycerol 3-phosphate  (cytosol)
   Genes: c4747

134. Lysophospholipase L2 (2-acylglycerophosphotidate, n-C14:0), EC 3.1.1.5
   2-tetradecanoyl-sn-glycerol 3-phosphate + H2O => tetradecanoate (n-C14:0) + Glycerol 3-phosphate + 2 H+  (cytosol)
   Genes: c4747

135. Lysophospholipase L2 (2-acylglycerophosphotidate, n-C14:1), EC 3.1.1.5
   2-tetradec-7-enoyl-sn-glycerol 3-phosphate + H2O => 2 H+ + tetradecenoate (n-C14:1) + Glycerol 3-phosphate  (cytosol)
   Genes: c4747

136. Lysophospholipase L2 (2-acylglycerophosphotidate, n-C16:0), EC 3.1.1.5
   2-hexadecanoyl-sn-glycerol 3-phosphate + H2O => 2 H+ + Hexadecanoate (n-C16:0) + Glycerol 3-phosphate  (cytosol)
   Genes: c4747

137. Lysophospholipase L2 (2-acylglycerophosphotidate, n-C16:1)
   H2O + 2-hexadec-9-enoyl-sn-glycerol 3-phosphate => Hexadecenoate (n-C16:1) + Glycerol 3-phosphate + 2 H+  (cytosol)
   Genes: c4747

138. Lysophospholipase L2 (2-acylglycerophosphotidate, n-C18:0), EC 3.1.1.5
   H2O + 2-octadecanoyl-sn-glycerol 3-phosphate => 2 H+ + octadecanoate (n-C18:0) + Glycerol 3-phosphate  (cytosol)
   Genes: c4747

139. Lysophospholipase L2 (2-acylglycerophosphotidate, n-C18:1)
   H2O + 2-octadec-11-enoyl-sn-glycerol 3-phosphate => octadecenoate (n-C18:1) + 2 H+ + Glycerol 3-phosphate  (cytosol)
   Genes: c4747

140. Lysophospholipase L2 (2-acylglycerophosphoethanolamine, n-C12:0)
   H2O + 2-Acyl-sn-glycero-3-phosphoethanolamine (n-C12:0) => Dodecanoate (n-C12:0) + H+ + sn-Glycero-3-phosphoethanolamine  (cytosol)
   Genes: c4747

141. Lysophospholipase L2 (2-acylglycerophosphoethanolamine, n-C14:0)
   H2O + 2-Acyl-sn-glycero-3-phosphoethanolamine (n-C14:0) => sn-Glycero-3-phosphoethanolamine + tetradecanoate (n-C14:0) + H+  (cytosol)
   Genes: c4747

142. Lysophospholipase L2 (2-acylglycerophosphoethanolamine, n-C14:1)
   H2O + 2-Acyl-sn-glycero-3-phosphoethanolamine (n-C14:1) => H+ + sn-Glycero-3-phosphoethanolamine + tetradecenoate (n-C14:1)  (cytosol)
   Genes: c4747

143. Lysophospholipase L2 (2-acylglycerophosphoethanolamine, n-C16:0), EC 3.1.1.5
   H2O + 2-Acyl-sn-glycero-3-phosphoethanolamine (n-C16:0) => sn-Glycero-3-phosphoethanolamine + Hexadecanoate (n-C16:0) + H+  (cytosol)
   Genes: c4747

144. Lysophospholipase L2 (2-acylglycerophosphoethanolamine, n-C16:1)
   2-Acyl-sn-glycero-3-phosphoethanolamine (n-C16:1) + H2O => H+ + sn-Glycero-3-phosphoethanolamine + Hexadecenoate (n-C16:1)  (cytosol)
   Genes: c4747

145. Lysophospholipase L2 (2-acylglycerophosphoethanolamine, n-C18:0), EC 3.1.1.5
   2-Acyl-sn-glycero-3-phosphoethanolamine (n-C18:0) + H2O => sn-Glycero-3-phosphoethanolamine + H+ + octadecanoate (n-C18:0)  (cytosol)
   Genes: c4747

146. Lysophospholipase L2 (2-acylglycerophosphoethanolamine, n-C18:1)
   H2O + 2-Acyl-sn-glycero-3-phosphoethanolamine (n-C18:1) => octadecenoate (n-C18:1) + H+ + sn-Glycero-3-phosphoethanolamine  (cytosol)
   Genes: c4747

147. Lysophospholipase L2 (2-acylglycerophosphoglycerol, n-C12:0)
   2-Acyl-sn-glycero-3-phosphoglycerol (n-C12:0) + H2O => Dodecanoate (n-C12:0) + Glycerophosphoglycerol + H+  (cytosol)
   Genes: c4747

148. Lysophospholipase L2 (2-acylglycerophosphoglycerol, n-C14:0)
   2-Acyl-sn-glycero-3-phosphoglycerol (n-C14:0) + H2O => H+ + Glycerophosphoglycerol + tetradecanoate (n-C14:0)  (cytosol)
   Genes: c4747

149. Lysophospholipase L2 (2-acylglycerophosphoglycerol, n-C14:1)
   2-Acyl-sn-glycero-3-phosphoglycerol (n-C14:1) + H2O => Glycerophosphoglycerol + H+ + tetradecenoate (n-C14:1)  (cytosol)
   Genes: c4747

150. Lysophospholipase L2 (2-acylglycerophosphoglycerol, n-C16:0)
   2-Acyl-sn-glycero-3-phosphoglycerol (n-C16:0) + H2O => Glycerophosphoglycerol + H+ + Hexadecanoate (n-C16:0)  (cytosol)
   Genes: c4747

151. Lysophospholipase L2 (2-acylglycerophosphoglycerol, n-C16:1)
   H2O + 2-Acyl-sn-glycero-3-phosphoglycerol (n-C16:1) => Glycerophosphoglycerol + H+ + Hexadecenoate (n-C16:1)  (cytosol)
   Genes: c4747

152. Lysophospholipase L2 (2-acylglycerophosphoglycerol, n-C18:0)
   2-Acyl-sn-glycero-3-phosphoglycerol (n-C18:0) + H2O => Glycerophosphoglycerol + H+ + octadecanoate (n-C18:0)  (cytosol)
   Genes: c4747

153. Lysophospholipase L2 (2-acylglycerophosphoglycerol, n-C18:1)
   2-Acyl-sn-glycero-3-phosphoglycerol (n-C18:1) + H2O => octadecenoate (n-C18:1) + Glycerophosphoglycerol + H+  (cytosol)
   Genes: c4747

154. Phosphatidylglycerol phosphate phosphatase (periplasm, n-C14:0), EC 3.1.3.27
   H2O + Phosphatidylglycerophosphate (didodecanoyl, n-C12:0) => Phosphatidylglycerol (didodecanoyl, n-C12:0) + Phosphate  (periplasm)
   Genes: c0529 or c1747

155. Cardiolipin synthase (periplasmic, n-C12:0)
   2 Phosphatidylglycerol (didodecanoyl, n-C12:0) <=> cardiolipin (tetradodecanoyl, n-C12:0) + Glycerol  (periplasm)
   Genes: c0872 or c1713

156. Cardiolipin hydrolase (periplasm, n-C12:0)
   H2O + cardiolipin (tetradodecanoyl, n-C12:0) => H+ + 1,2-didodecanoyl-sn-glycerol 3-phosphate + Phosphatidylglycerol (didodecanoyl, n-C12:0)  (periplasm)

157. Phosphatidate phosphatase (periplasmic, n-C12:0)
   1,2-didodecanoyl-sn-glycerol 3-phosphate + H2O => 1,2-Diacyl-sn-glycerol (didodecanoyl, n-C12:0) + Phosphate  (periplasm)
   Genes: c1747

158. Phospholipase A1 (phosphatidate, n-C12:0) (periplasm), EC 3.1.1.32
   1,2-didodecanoyl-sn-glycerol 3-phosphate + H2O => 2-dodecanoyl-sn-glycerol 3-phosphate + Dodecanoate (n-C12:0)  (periplasm)
   Genes: c4742

159. Phospholipase A2 (phosphatidate, n-C12:0) (periplasm), EC 3.1.1.4
   1,2-didodecanoyl-sn-glycerol 3-phosphate + H2O => 1-dodecanoyl-sn-glycerol 3-phosphate + H+ + Dodecanoate (n-C12:0)  (periplasm)
   Genes: c4742

160. Lysophospholipase L1 (2-acylglycerophosphotidate, n-C12:0) (periplasm), EC 3.1.1.5
   1-dodecanoyl-sn-glycerol 3-phosphate + H2O => H+ + Dodecanoate (n-C12:0) + Glycerol 3-phosphate  (periplasm)
   Genes: c0615

161. Phospholipase A1 (phosphatidylglycerol, n-C12:0) (periplasm)
   H2O + Phosphatidylglycerol (didodecanoyl, n-C12:0) => 2-Acyl-sn-glycero-3-phosphoglycerol (n-C12:0) + H+ + Dodecanoate (n-C12:0)  (periplasm)
   Genes: c4742

162. Phospholipase A2 (phosphatidylglycerol, n-C12:0) (periplasm)
   H2O + Phosphatidylglycerol (didodecanoyl, n-C12:0) => H+ + Dodecanoate (n-C12:0) + 1-Acyl-sn-glycero-3-phosphoglycerol (n-C12:0)  (periplasm)
   Genes: c4742

163. Lysophospholipase L1 (2-acylglycerophosphoglycerol, n-C12:0) (periplasm)
   1-Acyl-sn-glycero-3-phosphoglycerol (n-C12:0) + H2O => H+ + Glycerophosphoglycerol + Dodecanoate (n-C12:0)  (periplasm)
   Genes: c0615

164. Glycerophosphodiester phosphodiesterase (Glycerophosphoglycerol), EC 3.1.4.46
   Glycerophosphoglycerol + H2O => Glycerol 3-phosphate + H+ + Glycerol  (periplasm)
   Genes: c2780

165. Cardiolipin synthase (periplasmic, n-C14:0)
   2 Phosphatidylglycerol (ditetradecanoyl, n-C14:0) <=> cardiolipin (tetratetradecanoyl, n-C14:0) + Glycerol  (periplasm)
   Genes: c1713 or c0872

166. Cardiolipin hydrolase (periplasm, n-C14:0)
   cardiolipin (tetratetradecanoyl, n-C14:0) + H2O => H+ + 1,2-ditetradecanoyl-sn-glycerol 3-phosphate + Phosphatidylglycerol (ditetradecanoyl, n-C14:0)  (periplasm)

167. Phosphatidate phosphatase (periplasmic, n-C14:0)
   1,2-ditetradecanoyl-sn-glycerol 3-phosphate + H2O => 1,2-Diacyl-sn-glycerol (ditetradecanoyl, n-C14:0) + Phosphate  (periplasm)
   Genes: c1747

168. Phospholipase A1 (phosphatidate, n-C14:0) (periplasm), EC 3.1.1.32
   H2O + 1,2-ditetradecanoyl-sn-glycerol 3-phosphate => 2-tetradecanoyl-sn-glycerol 3-phosphate + tetradecanoate (n-C14:0)  (periplasm)
   Genes: c4742

169. Phospholipase A2 (phosphatidate, n-C14:0) (periplasm), EC 3.1.1.4
   1,2-ditetradecanoyl-sn-glycerol 3-phosphate + H2O => 1-tetradecanoyl-sn-glycerol 3-phosphate + tetradecanoate (n-C14:0) + H+  (periplasm)
   Genes: c4742

170. Lysophospholipase L1 (2-acylglycerophosphotidate, n-C14:0) (periplasm), EC 3.1.1.5
   1-tetradecanoyl-sn-glycerol 3-phosphate + H2O => H+ + tetradecanoate (n-C14:0) + Glycerol 3-phosphate  (periplasm)
   Genes: c0615

171. Phospholipase A1 (phosphatidylglycerol, n-C14:0) (periplasm)
   H2O + Phosphatidylglycerol (ditetradecanoyl, n-C14:0) => H+ + tetradecanoate (n-C14:0) + 2-Acyl-sn-glycero-3-phosphoglycerol (n-C14:0)  (periplasm)
   Genes: c4742

172. Phospholipase A2 (phosphatidylglycerol, n-C14:0) (periplasm)
   H2O + Phosphatidylglycerol (ditetradecanoyl, n-C14:0) => H+ + 1-Acyl-sn-glycero-3-phosphoglycerol (n-C14:0) + tetradecanoate (n-C14:0)  (periplasm)
   Genes: c4742

173. Lysophospholipase L1 (2-acylglycerophosphoglycerol, n-C14:0) (periplasm)
   1-Acyl-sn-glycero-3-phosphoglycerol (n-C14:0) + H2O => H+ + tetradecanoate (n-C14:0) + Glycerophosphoglycerol  (periplasm)
   Genes: c0615

174. Cardiolipin synthase (periplasmic, n-C14:1)
   2 Phosphatidylglycerol (ditetradec-7-enoyl, n-C14:1) <=> cardiolipin (tetratetradec-7-enoyl, n-C14:1) + Glycerol  (periplasm)
   Genes: c0872 or c1713

175. Cardiolipin hydrolase (periplasm, n-C14:1)
   cardiolipin (tetratetradec-7-enoyl, n-C14:1) + H2O => Phosphatidylglycerol (ditetradec-7-enoyl, n-C14:1) + H+ + 1,2-ditetradec-7-enoyl-sn-glycerol 3-phosphate  (periplasm)

176. Phosphatidate phosphatase (periplasmic, n-C14:1)
   H2O + 1,2-ditetradec-7-enoyl-sn-glycerol 3-phosphate => Phosphate + 1,2-Diacyl-sn-glycerol (ditetradec-7-enoyl, n-C14:1)  (periplasm)
   Genes: c1747

177. Phospholipase A1 (phosphatidate, n-C14:1) (periplasm), EC 3.1.1.32
   1,2-ditetradec-7-enoyl-sn-glycerol 3-phosphate + H2O => tetradecenoate (n-C14:1) + 2-tetradec-7-enoyl-sn-glycerol 3-phosphate  (periplasm)
   Genes: c4742

178. Phospholipase A2 (phosphatidate, n-C14:1) (periplasm), EC 3.1.1.4
   1,2-ditetradec-7-enoyl-sn-glycerol 3-phosphate + H2O => H+ + tetradecenoate (n-C14:1) + 1-tetradec-7-enoyl-sn-glycerol 3-phosphate  (periplasm)
   Genes: c4742

179. Lysophospholipase L1 (2-acylglycerophosphotidate, n-C14:1) (periplasm), EC 3.1.1.5
   H2O + 1-tetradec-7-enoyl-sn-glycerol 3-phosphate => H+ + tetradecenoate (n-C14:1) + Glycerol 3-phosphate  (periplasm)
   Genes: c0615

180. Phospholipase A1 (phosphatidylglycerol, n-C14:1) (periplasm)
   Phosphatidylglycerol (ditetradec-7-enoyl, n-C14:1) + H2O => H+ + 2-Acyl-sn-glycero-3-phosphoglycerol (n-C14:1) + tetradecenoate (n-C14:1)  (periplasm)
   Genes: c4742

181. Phospholipase A2 (phosphatidylglycerol, n-C14:1) (periplasm)
   Phosphatidylglycerol (ditetradec-7-enoyl, n-C14:1) + H2O => H+ + tetradecenoate (n-C14:1) + 1-Acyl-sn-glycero-3-phosphoglycerol (n-C14:1)  (periplasm)
   Genes: c4742

182. Lysophospholipase L1 (2-acylglycerophosphoglycerol, n-C14:1) (periplasm)
   1-Acyl-sn-glycero-3-phosphoglycerol (n-C14:1) + H2O => tetradecenoate (n-C14:1) + H+ + Glycerophosphoglycerol  (periplasm)
   Genes: c0615

183. Cardiolipin synthase (periplasmic, n-C16:0)
   2 Phosphatidylglycerol (dihexadecanoyl, n-C16:0) <=> cardiolipin (tetrahexadecanoyl, n-C16:0) + Glycerol  (periplasm)
   Genes: c0872 or c1713

184. Cardiolipin hydrolase (periplasm, n-C16:0)
   cardiolipin (tetrahexadecanoyl, n-C16:0) + H2O => Phosphatidylglycerol (dihexadecanoyl, n-C16:0) + 1,2-dihexadecanoyl-sn-glycerol 3-phosphate + H+  (periplasm)

185. Phosphatidate phosphatase (periplasmic, n-C16:0), EC 3.1.3.4
   1,2-dihexadecanoyl-sn-glycerol 3-phosphate + H2O => 1,2-Diacyl-sn-glycerol (dihexadecanoyl, n-C16:0) + Phosphate  (periplasm)
   Genes: c1747

186. Phospholipase A1 (phosphatidate, n-C16:0) (periplasm), EC 3.1.1.32
   1,2-dihexadecanoyl-sn-glycerol 3-phosphate + H2O => Hexadecanoate (n-C16:0) + 2-hexadecanoyl-sn-glycerol 3-phosphate  (periplasm)
   Genes: c4742

187. Phospholipase A2 (phosphatidate, n-C16:0) (periplasm), EC 3.1.1.4
   1,2-dihexadecanoyl-sn-glycerol 3-phosphate + H2O => 1-hexadecanoyl-sn-glycerol 3-phosphate + H+ + Hexadecanoate (n-C16:0)  (periplasm)
   Genes: c4742

188. Lysophospholipase L1 (2-acylglycerophosphotidate, n-C16:0) (periplasm), EC 3.1.1.5
   1-hexadecanoyl-sn-glycerol 3-phosphate + H2O => H+ + Hexadecanoate (n-C16:0) + Glycerol 3-phosphate  (periplasm)
   Genes: c0615

189. Phospholipase A1 (phosphatidylglycerol, n-C16:0) (periplasm)
   Phosphatidylglycerol (dihexadecanoyl, n-C16:0) + H2O => H+ + 2-Acyl-sn-glycero-3-phosphoglycerol (n-C16:0) + Hexadecanoate (n-C16:0)  (periplasm)
   Genes: c4742

190. Phospholipase A2 (phosphatidylglycerol, n-C16:0) (periplasm)
   Phosphatidylglycerol (dihexadecanoyl, n-C16:0) + H2O => H+ + Hexadecanoate (n-C16:0) + 1-Acyl-sn-glycero-3-phosphoglycerol (n-C16:0)  (periplasm)
   Genes: c4742

191. Lysophospholipase L1 (2-acylglycerophosphoglycerol, n-C16:0) (periplasm)
   H2O + 1-Acyl-sn-glycero-3-phosphoglycerol (n-C16:0) => H+ + Glycerophosphoglycerol + Hexadecanoate (n-C16:0)  (periplasm)
   Genes: c0615

192. Cardiolipin synthase (periplasmic, n-C16:1)
   2 Phosphatidylglycerol (dihexadec-9-enoyl, n-C16:1) <=> cardiolipin (tetrahexadec-9-enoyl, n-C16:1) + Glycerol  (periplasm)
   Genes: c1713 or c0872

193. Cardiolipin hydrolase (periplasm, n-C16:1)
   H2O + cardiolipin (tetrahexadec-9-enoyl, n-C16:1) => 1,2-dihexadec-9-enoyl-sn-glycerol 3-phosphate + H+ + Phosphatidylglycerol (dihexadec-9-enoyl, n-C16:1)  (periplasm)

194. Phosphatidate phosphatase (periplasmic, n-C16:1)
   H2O + 1,2-dihexadec-9-enoyl-sn-glycerol 3-phosphate => Phosphate + 1,2-Diacyl-sn-glycerol (dihexadec-9-enoyl, n-C16:1)  (periplasm)
   Genes: c1747

195. Phospholipase A1 (phosphatidate, n-C16:1) (periplasm)
   1,2-dihexadec-9-enoyl-sn-glycerol 3-phosphate + H2O => 2-hexadec-9-enoyl-sn-glycerol 3-phosphate + Hexadecenoate (n-C16:1)  (periplasm)
   Genes: c4742

196. Phospholipase A2 (phosphatidate, n-C16:1) (periplasm)
   1,2-dihexadec-9-enoyl-sn-glycerol 3-phosphate + H2O => H+ + 1-hexadec-9-enoyl-sn-glycerol 3-phosphate + Hexadecenoate (n-C16:1)  (periplasm)
   Genes: c4742

197. Lysophospholipase L1 (2-acylglycerophosphotidate, n-C16:1) (periplasm)
   1-hexadec-9-enoyl-sn-glycerol 3-phosphate + H2O => Glycerol 3-phosphate + Hexadecenoate (n-C16:1) + H+  (periplasm)
   Genes: c0615

198. Phospholipase A1 (phosphatidylglycerol, n-C16:1) (periplasm)
   Phosphatidylglycerol (dihexadec-9-enoyl, n-C16:1) + H2O => Hexadecenoate (n-C16:1) + 2-Acyl-sn-glycero-3-phosphoglycerol (n-C16:1) + H+  (periplasm)
   Genes: c4742

199. Phospholipase A2 (phosphatidylglycerol, n-C16:1) (periplasm)
   H2O + Phosphatidylglycerol (dihexadec-9-enoyl, n-C16:1) => H+ + Hexadecenoate (n-C16:1) + 1-Acyl-sn-glycero-3-phosphoglycerol (n-C16:1)  (periplasm)
   Genes: c4742

200. Lysophospholipase L1 (2-acylglycerophosphoglycerol, n-C16:1) (periplasm)
   H2O + 1-Acyl-sn-glycero-3-phosphoglycerol (n-C16:1) => H+ + Hexadecenoate (n-C16:1) + Glycerophosphoglycerol  (periplasm)
   Genes: c0615

201. Cardiolipin synthase (periplasmic, n-C18:0)
   2 Phosphatidylglycerol (dioctadecanoyl, n-C18:0) <=> Glycerol + cardiolipin (tetraoctadecanoyl, n-C18:0)  (periplasm)
   Genes: c0872 or c1713

202. Cardiolipin hydrolase (periplasm, n-C18:0)
   cardiolipin (tetraoctadecanoyl, n-C18:0) + H2O => H+ + 1,2-dioctadecanoyl-sn-glycerol 3-phosphate + Phosphatidylglycerol (dioctadecanoyl, n-C18:0)  (periplasm)

203. Phosphatidate phosphatase (periplasmic, n-C18:0)
   H2O + 1,2-dioctadecanoyl-sn-glycerol 3-phosphate => Phosphate + 1,2-Diacyl-sn-glycerol (dioctadecanoyl, n-C18:0)  (periplasm)
   Genes: c1747

204. Phospholipase A1 (phosphatidate, n-C18:0) (periplasm), EC 3.1.1.32
   H2O + 1,2-dioctadecanoyl-sn-glycerol 3-phosphate => 2-octadecanoyl-sn-glycerol 3-phosphate + octadecanoate (n-C18:0)  (periplasm)
   Genes: c4742

205. Phospholipase A2 (phosphatidate, n-C18:0) (periplasm), EC 3.1.1.4
   1,2-dioctadecanoyl-sn-glycerol 3-phosphate + H2O => 1-octadecanoyl-sn-glycerol 3-phosphate + H+ + octadecanoate (n-C18:0)  (periplasm)
   Genes: c4742

206. Lysophospholipase L1 (2-acylglycerophosphotidate, n-C18:0) (periplasm), EC 3.1.1.5
   1-octadecanoyl-sn-glycerol 3-phosphate + H2O => Glycerol 3-phosphate + H+ + octadecanoate (n-C18:0)  (periplasm)
   Genes: c0615

207. Phospholipase A1 (phosphatidylglycerol, n-C18:0) (periplasm)
   H2O + Phosphatidylglycerol (dioctadecanoyl, n-C18:0) => 2-Acyl-sn-glycero-3-phosphoglycerol (n-C18:0) + H+ + octadecanoate (n-C18:0)  (periplasm)
   Genes: c4742

208. Phospholipase A2 (phosphatidylglycerol, n-C18:0) (periplasm)
   H2O + Phosphatidylglycerol (dioctadecanoyl, n-C18:0) => octadecanoate (n-C18:0) + H+ + 1-Acyl-sn-glycero-3-phosphoglycerol (n-C18:0)  (periplasm)
   Genes: c4742

209. Lysophospholipase L1 (2-acylglycerophosphoglycerol, n-C18:0) (periplasm)
   H2O + 1-Acyl-sn-glycero-3-phosphoglycerol (n-C18:0) => octadecanoate (n-C18:0) + H+ + Glycerophosphoglycerol  (periplasm)
   Genes: c0615

210. Cardiolipin synthase (periplasmic, n-C18:1)
   2 Phosphatidylglycerol (dioctadec-11-enoyl, n-C18:1) <=> cardiolipin (tetraoctadec-11-enoyl, n-C18:1) + Glycerol  (periplasm)
   Genes: c0872 or c1713

211. Cardiolipin hydrolase (periplasm, n-C18:1)
   cardiolipin (tetraoctadec-11-enoyl, n-C18:1) + H2O => H+ + 1,2-dioctadec-11-enoyl-sn-glycerol 3-phosphate + Phosphatidylglycerol (dioctadec-11-enoyl, n-C18:1)  (periplasm)

212. Phosphatidate phosphatase (periplasmic, n-C18:1)
   H2O + 1,2-dioctadec-11-enoyl-sn-glycerol 3-phosphate => Phosphate + 1,2-Diacyl-sn-glycerol (dioctadec-11-enoyl, n-C18:1)  (periplasm)
   Genes: c1747

213. Phospholipase A1 (phosphatidate, n-C18:1) (periplasm)
   H2O + 1,2-dioctadec-11-enoyl-sn-glycerol 3-phosphate => 2-octadec-11-enoyl-sn-glycerol 3-phosphate + octadecenoate (n-C18:1)  (periplasm)
   Genes: c4742

214. Phospholipase A2 (phosphatidate, n-C18:1) (periplasm)
   1,2-dioctadec-11-enoyl-sn-glycerol 3-phosphate + H2O => H+ + 1-octadec-11-enoyl-sn-glycerol 3-phosphate + octadecenoate (n-C18:1)  (periplasm)
   Genes: c4742

215. Lysophospholipase L1 (2-acylglycerophosphotidate, n-C18:1) (periplasm)
   1-octadec-11-enoyl-sn-glycerol 3-phosphate + H2O => Glycerol 3-phosphate + H+ + octadecenoate (n-C18:1)  (periplasm)
   Genes: c0615

216. Phospholipase A1 (phosphatidylglycerol, n-C18:1) (periplasm)
   H2O + Phosphatidylglycerol (dioctadec-11-enoyl, n-C18:1) => H+ + octadecenoate (n-C18:1) + 2-Acyl-sn-glycero-3-phosphoglycerol (n-C18:1)  (periplasm)
   Genes: c4742

217. Phospholipase A2 (phosphatidylglycerol, n-C18:1) (periplasm)
   H2O + Phosphatidylglycerol (dioctadec-11-enoyl, n-C18:1) => 1-Acyl-sn-glycero-3-phosphoglycerol (n-C18:1) + octadecenoate (n-C18:1) + H+  (periplasm)
   Genes: c4742

218. Lysophospholipase L1 (2-acylglycerophosphoglycerol, n-C18:1) (periplasm)
   1-Acyl-sn-glycero-3-phosphoglycerol (n-C18:1) + H2O => H+ + octadecenoate (n-C18:1) + Glycerophosphoglycerol  (periplasm)
   Genes: c0615

219. Phosphatidylglycerol phosphate phosphatase (periplasm, n-C14:0)
   Phosphatidylglycerophosphate (ditetradecanoyl, n-C14:0) + H2O => Phosphatidylglycerol (ditetradecanoyl, n-C14:0) + Phosphate  (periplasm)
   Genes: c0529 or c1747

220. Phosphatidylglycerol phosphate phosphatase (periplasm, n-C14:1)
   Phosphatidylglycerophosphate (ditetradec-7-enoyl, n-C14:1) + H2O => Phosphatidylglycerol (ditetradec-7-enoyl, n-C14:1) + Phosphate  (periplasm)
   Genes: c0529 or c1747

221. Phosphatidylglycerol phosphate phosphatase (periplasm, n-C16:0), EC 3.1.3.27
   H2O + Phosphatidylglycerophosphate (dihexadecanoyl, n-C16:0) => Phosphate + Phosphatidylglycerol (dihexadecanoyl, n-C16:0)  (periplasm)
   Genes: c0529 or c1747

222. Phosphatidylglycerol phosphate phosphatase (periplasm, n-C16:1), EC 3.1.3.27
   Phosphatidylglycerophosphate (dihexadec-9-enoyl, n-C16:1) + H2O => Phosphate + Phosphatidylglycerol (dihexadec-9-enoyl, n-C16:1)  (periplasm)
   Genes: c0529 or c1747

223. Phosphatidylglycerol phosphate phosphatase (periplasm, n-C18:0), EC 3.1.3.27
   Phosphatidylglycerophosphate (dioctadecanoyl, n-C18:0) + H2O => Phosphate + Phosphatidylglycerol (dioctadecanoyl, n-C18:0)  (periplasm)
   Genes: c0529 or c1747

224. Phosphatidylglycerol phosphate phosphatase (periplasm, n-C18:1), EC 3.1.3.27
   H2O + Phosphatidylglycerophosphate (dioctadec-11-enoyl, n-C18:1) => Phosphate + Phosphatidylglycerol (dioctadec-11-enoyl, n-C18:1)  (periplasm)
   Genes: c0529 or c1747

225. Phospholipase A1 (phosphatidylethanolamine, n-C12:0) (periplasm)
   phosphatidylethanolamine (didodecanoyl, n-C12:0) + H2O => H+ + 2-Acyl-sn-glycero-3-phosphoethanolamine (n-C12:0) + Dodecanoate (n-C12:0)  (periplasm)
   Genes: c4742

226. Phospholipase A1 (phosphatidylethanolamine, n-C14:0) (periplasm)
   phosphatidylethanolamine (ditetradecanoyl, n-C14:0) + H2O => 2-Acyl-sn-glycero-3-phosphoethanolamine (n-C14:0) + tetradecanoate (n-C14:0) + H+  (periplasm)
   Genes: c4742

227. Phospholipase A1 (phosphatidylethanolamine, n-C14:1) (periplasm)
   H2O + phosphatidylethanolamine (ditetradec-7-enoyl, n-C14:1) => H+ + 2-Acyl-sn-glycero-3-phosphoethanolamine (n-C14:1) + tetradecenoate (n-C14:1)  (periplasm)
   Genes: c4742

228. Phospholipase A1 (phosphatidylethanolamine, n-C16:0) (periplasm), EC 3.1.1.32
   phosphatidylethanolamine (dihexadecanoyl, n-C16:0) + H2O => H+ + 2-Acyl-sn-glycero-3-phosphoethanolamine (n-C16:0) + Hexadecanoate (n-C16:0)  (periplasm)
   Genes: c4742

229. Phospholipase A1 (phosphatidylethanolamine, n-C16:1) (periplasm)
   phosphatidylethanolamine (dihexadec-9enoyl, n-C16:1) + H2O => 2-Acyl-sn-glycero-3-phosphoethanolamine (n-C16:1) + H+ + Hexadecenoate (n-C16:1)  (periplasm)
   Genes: c4742

230. Phospholipase A1 (phosphatidylethanolamine, n-C18:0) (periplasm), EC 3.1.1.32
   H2O + phosphatidylethanolamine (dioctadecanoyl, n-C18:0) => octadecanoate (n-C18:0) + H+ + 2-Acyl-sn-glycero-3-phosphoethanolamine (n-C18:0)  (periplasm)
   Genes: c4742

231. Phospholipase A1 (phosphatidylethanolamine, n-C18:1) (periplasm)
   phosphatidylethanolamine (dioctadec-11-enoyl, n-C18:1) + H2O => 2-Acyl-sn-glycero-3-phosphoethanolamine (n-C18:1) + octadecenoate (n-C18:1) + H+  (periplasm)
   Genes: c4742

232. Phospholipase A2 (phosphatidylethanolamine, n-C12:0) (periplasm)
   H2O + phosphatidylethanolamine (didodecanoyl, n-C12:0) => 1-Acyl-sn-glycero-3-phosphoethanolamine (n-C12:0) + H+ + Dodecanoate (n-C12:0)  (periplasm)
   Genes: c4742

233. Lysophospholipase L1 (2-acylglycerophosphoethanolamine, n-C12:0) (periplasm)
   1-Acyl-sn-glycero-3-phosphoethanolamine (n-C12:0) + H2O => sn-Glycero-3-phosphoethanolamine + H+ + Dodecanoate (n-C12:0)  (periplasm)
   Genes: c0615

234. Glycerophosphodiester phosphodiesterase (Glycerophosphoethanolamine), EC 3.1.4.2, 3.1.4.46
   sn-Glycero-3-phosphoethanolamine + H2O => Ethanolamine + H+ + Glycerol 3-phosphate  (periplasm)
   Genes: c2780

235. Phospholipase A2 (phosphatidylethanolamine, n-C14:0) (periplasm)
   phosphatidylethanolamine (ditetradecanoyl, n-C14:0) + H2O => 1-Acyl-sn-glycero-3-phosphoethanolamine (n-C14:0) + H+ + tetradecanoate (n-C14:0)  (periplasm)
   Genes: c4742

236. Lysophospholipase L1 (2-acylglycerophosphoethanolamine, n-C14:0) (periplasm)
   1-Acyl-sn-glycero-3-phosphoethanolamine (n-C14:0) + H2O => sn-Glycero-3-phosphoethanolamine + tetradecanoate (n-C14:0) + H+  (periplasm)
   Genes: c0615

237. Phospholipase A2 (phosphatidylethanolamine, n-C14:1) (periplasm)
   phosphatidylethanolamine (ditetradec-7-enoyl, n-C14:1) + H2O => H+ + tetradecenoate (n-C14:1) + 1-Acyl-sn-glycero-3-phosphoethanolamine (n-C14:1)  (periplasm)
   Genes: c4742

238. Lysophospholipase L1 (2-acylglycerophosphoethanolamine, n-C14:1) (periplasm)
   H2O + 1-Acyl-sn-glycero-3-phosphoethanolamine (n-C14:1) => sn-Glycero-3-phosphoethanolamine + H+ + tetradecenoate (n-C14:1)  (periplasm)
   Genes: c0615

239. Phospholipase A2 (phosphatidylethanolamine, n-C16:0) (periplasm)
   H2O + phosphatidylethanolamine (dihexadecanoyl, n-C16:0) => H+ + 1-Acyl-sn-glycero-3-phosphoethanolamine (n-C16:0) + Hexadecanoate (n-C16:0)  (periplasm)
   Genes: c4742

240. Lysophospholipase L1 (2-acylglycerophosphoethanolamine, n-C16:0) (periplasm)
   1-Acyl-sn-glycero-3-phosphoethanolamine (n-C16:0) + H2O => sn-Glycero-3-phosphoethanolamine + H+ + Hexadecanoate (n-C16:0)  (periplasm)
   Genes: c0615

241. Phospholipase A2 (phosphatidylethanolamine, n-C16:1) (periplasm)
   phosphatidylethanolamine (dihexadec-9enoyl, n-C16:1) + H2O => 1-Acyl-sn-glycero-3-phosphoethanolamine (n-C16:1) + H+ + Hexadecenoate (n-C16:1)  (periplasm)
   Genes: c4742

242. Lysophospholipase L1 (2-acylglycerophosphoethanolamine, n-C16:1) (periplasm)
   1-Acyl-sn-glycero-3-phosphoethanolamine (n-C16:1) + H2O => sn-Glycero-3-phosphoethanolamine + H+ + Hexadecenoate (n-C16:1)  (periplasm)
   Genes: c0615

243. Phospholipase A2 (phosphatidylethanolamine, n-C18:0) (periplasm)
   H2O + phosphatidylethanolamine (dioctadecanoyl, n-C18:0) => octadecanoate (n-C18:0) + H+ + 1-Acyl-sn-glycero-3-phosphoethanolamine (n-C18:0)  (periplasm)
   Genes: c4742

244. Lysophospholipase L1 (2-acylglycerophosphoethanolamine, n-C18:0) (periplasm)
   1-Acyl-sn-glycero-3-phosphoethanolamine (n-C18:0) + H2O => sn-Glycero-3-phosphoethanolamine + octadecanoate (n-C18:0) + H+  (periplasm)
   Genes: c0615

245. Phospholipase A2 (phosphatidylethanolamine, n-C18:1) (periplasm)
   phosphatidylethanolamine (dioctadec-11-enoyl, n-C18:1) + H2O => H+ + 1-Acyl-sn-glycero-3-phosphoethanolamine (n-C18:1) + octadecenoate (n-C18:1)  (periplasm)
   Genes: c4742

246. Lysophospholipase L1 (2-acylglycerophosphoethanolamine, n-C18:1) (periplasm)
   1-Acyl-sn-glycero-3-phosphoethanolamine (n-C18:1) + H2O => sn-Glycero-3-phosphoethanolamine + H+ + octadecenoate (n-C18:1)  (periplasm)
   Genes: c0615

Subsystem: Glycerophospholipid Metabolism